# Two-component system - Bradyrhizobium genosp. A
KEGG pathway bgea02020
Organism: Bradyrhizobium genosp. A (Prokaryotes > Bacteria > Alphaproteobacteria > Bradyrhizobium)
Derived from the reference map by orthology, which does not show that the pathway is active here.
Only part of this genome's gene assignments is listed here.
Class: Environmental Information Processing > Signal transduction

[Interactions and regulation (reference wiring, genes placed by orthology)]
  Orthophosphate is linked to ACP2YP_38135 [phoR] (relation type not given).
  ACP2YP_38135 [phoR] activates phoB by phosphorylation.
  cckA activates chpT by phosphorylation.
  chpT inhibits cpdR by phosphorylation.
  Oxygen is linked to fixL (relation type not given).
  fixL activates fixJ by phosphorylation.
  fixJ induces expression of nifA and ACP2YP_35030 [fixK].

[Genes]
  ccoN (ACP2YP_12330): cytochrome c oxidase cbb3-type subunit I [K00404; EC 7.1.1.9]
  ccoN (ACP2YP_35075): cytochrome c oxidase cbb3-type subunit I [K00404; EC 7.1.1.9]
  ccoO (ACP2YP_12335): cytochrome c oxidase cbb3-type subunit II [K00405]
  ccoO (ACP2YP_35070): cytochrome c oxidase cbb3-type subunit II [K00405]
  ccoP (ACP2YP_12345): cytochrome c oxidase cbb3-type subunit III [K00406]
  ccoP (ACP2YP_35060): cytochrome c oxidase cbb3-type subunit III [K00406]
  fbcH (ACP2YP_10050): ubiquinol-cytochrome c reductase cytochrome b/c1 subunit [K00410]
  petA (ACP2YP_10045): ubiquinol-cytochrome c reductase iron-sulfur subunit [K00411; EC 7.1.1.8]
  ACP2YP_08620: CheR family methyltransferase [K00575; EC 2.1.1.80]
  ACP2YP_38940: [protein-PII] uridylyltransferase [K00990; EC 2.7.7.59]
  ACP2YP_23690: CoA transferase subunit A [K01034; EC 2.8.3.8, 2.8.3.9]
  ACP2YP_01885: alkaline phosphatase D family protein [K01113; EC 3.1.3.1]
  glsA (ACP2YP_17185): glutaminase [K01425; EC 3.5.1.2]
  pstS (ACP2YP_38130): phosphate transport system substrate-binding protein [K02040]
  dnaA (ACP2YP_00005): chromosomal replication initiator protein [K02313]
  nifA (ACP2YP_33390): Nif-specific regulatory protein [K02584]
  ACP2YP_11700: hypothetical protein [K02651]
  ACP2YP_11705: hypothetical protein [K02651]
  rpoN (ACP2YP_00555): RNA polymerase sigma-54 factor [K03092]
  cybH (ACP2YP_32930): Ni/Fe-hydrogenase 1 B-type cytochrome subunit [K03620]
  ACP2YP_38135: ATP-binding protein [K07636; EC 2.7.13.3]
  phoB (ACP2YP_38105): two-component system, OmpR family, phosphate regulon response regulator PhoB [K07657]
  ntrC (ACP2YP_19875): two-component system, NtrC family, nitrogen regulation response regulator GlnG [K07712]
  ACP2YP_30010: tripartite tricarboxylate transporter TctB family protein [K07794]
  cycA (ACP2YP_06115): cytochrome c-550 CycA [K08738]
  ACP2YP_36065: c-type cytochrome [K08738]
  ACP2YP_05855: amino acid ABC transporter substrate-binding protein [K10001]
  ACP2YP_16895: amino acid ABC transporter substrate-binding protein [K10001]
  ACP2YP_05860: amino acid ABC transporter permease [K10003]
  ACP2YP_27565: Crp/Fnr family transcriptional regulator [K10914]
  ACP2YP_27885: TRAP transporter small permease [K11689]
  cckA (ACP2YP_26695): cell cycle histidine kinase CckA [K13587; EC 2.7.13.3]
  chpT (ACP2YP_08595): histidine phosphotransferase ChpT [K13588]
  cpdR (ACP2YP_05720): two-component system, cell cycle response regulator CpdR [K13589]
  fixL (ACP2YP_12315): sensor protein FixL [K14986; EC 2.7.13.3]
  fixJ (ACP2YP_12310): two-component system, LuxR family, response regulator FixJ [K14987]
  fixJ (ACP2YP_35100): two-component system, LuxR family, response regulator FixJ [K14987]
  ACP2YP_03305: ATP-binding protein [K15011; EC 2.7.13.3]
  ACP2YP_35030: helix-turn-helix domain-containing protein [K15861]
